A KEGG organism pathway
Organism: Thermus thermophilus JL-18 (Prokaryotes > Bacteria > Deinococcota > Thermus)
The steps and any description are KEGG's general ones. This genome's genes are matched to them by orthology.

[Reactions]
- Digalactosylceramide => Galactosylceramide. Digalactosylceramide + H2O <=> Galactosylceramide + D-Galactose (R04019, EC 3.2.1.22). Catalysed by alpha-galactosidase: TtJL18_2279.
- alpha-D-Galactosyl-(1->4)-beta-D-galactosyl-(1->4)-beta-D-glucosyl-(1<->1)-ceramide => Lactosylceramide. alpha-D-Galactosyl-(1->4)-beta-D-galactosyl-(1->4)-beta-D-glucosyl-(1<->1)-ceramide + H2O <=> D-Galactose + Lactosylceramide (R03618, EC 3.2.1.22). Catalysed by alpha-galactosidase: TtJL18_2279.

Name of this pathway: Sphingolipid metabolism - Thermus thermophilus JL-18
KEGG pathway ttl00600
Class: Metabolism > Lipid metabolism
